Staphylococcus_aureus_subsp._aureus_JH9_SEED_model (yw595/SEED): Pentose phosphate pathway
Organism: Staphylococcus aureus subsp. aureus JH9
5 reactions and 5 genes.

1. Sedoheptulose-7-phosphate:D-glyceraldehyde-3-phosphate (rxn01200), EC 2.2.1.1
   Glyceraldehyde3-phosphate + Sedoheptulose7-phosphate ⇌ ribose-5-phosphate + D-Xylulose5-phosphate  (cytosol)
   Genes: peg.1315

2. D-Fructose 6-phosphate:D-glyceraldehyde-3-phosphate glycolaldehyde (rxn00785), EC 2.2.1.1
   D-fructose-6-phosphate + Glyceraldehyde3-phosphate ⇌ D-Xylulose5-phosphate + D-Erythrose4-phosphate  (cytosol)
   Genes: peg.1315

3. D-Ribulose-5-phosphate 3-epimerase (rxn01116), EC 5.1.3.1
   D-Ribulose5-phosphate ⇌ D-Xylulose5-phosphate  (cytosol)
   Genes: peg.972

4. Sedoheptulose-7-phosphate:D-glyceraldehyde-3-phosphate (rxn01333), EC 2.2.1.2
   Glyceraldehyde3-phosphate + Sedoheptulose7-phosphate ⇌ D-fructose-6-phosphate + D-Erythrose4-phosphate  (cytosol)
   Genes: peg.1710

5. beta-D-Glucose-6-phosphate:NADP+ 1-oxoreductase (rxn01975), EC 1.1.1.49
   NADP + beta-D-Glucose 6-phosphate ⇌ NADPH + H+ + 6-phospho-D-glucono-1-5-lactone  (cytosol)
   Genes: (peg.2638) or (peg.246)

Genes: peg.1315, peg.1710, peg.972, peg.2638, peg.246